CoA synthesis in Streptococcus agalactiae CCUG 37739
Subsystem of AGORA2 Streptococcus agalactiae CCUG 37739, a genome-scale metabolic model of Streptococcus agalactiae CCUG 37739, version 2.01. It holds 10 reactions and 11 genes.

- 2-Dehydropantoate <-> 3-methyl-2-oxobutanoate + formaldehyde in the cytosol. 2 dehydropantoate formaldehyde lyase 3 methyl 2 oxobutanoate forming, encoded by SAG0062_RS116265.
- apoprotein + CoA -> acyl carrier protein + H+ + adenosine 3,5-bismonophosphate(4-) in the cytosol. acyl-carrier protein synthase (EC 2.7.8.7), encoded by SAG0062_RS112245 or (WP_000448257.1 or SAG0062_RS112170).
- 2-Dehydropantoate + H+ + NADPH -> NADP+ + (R)-Pantoate in the cytosol. 2-dehydropantoate 2-reductase (EC 1.1.1.169), encoded by 1105259.3.185.peg.
- ATP + (R)-Pantothenate -> D-4-Phosphopantothenate + ADP + H+ in the cytosol. Pantothenate Kinase (EC 2.7.1.33), encoded by 1105259.3.1322_7.peg.
- D-4-Phosphopantothenate + ATP + L-cysteine -> N-((R)-4-Phosphopantothenoyl)-L-cysteine + AMP + H+ + Diphosphate in the cytosol. Phosphopantothenate-Cysteine Ligase (EC 6.3.2.-, 6.3.2.5), encoded by SAG0062_RS114190.
- N-((R)-4-Phosphopantothenoyl)-L-cysteine + H+ -> CO2 + Pantetheine 4-phosphate in the cytosol. Phosphopantothenoylcysteine Decarboxylase (EC 4.1.1.36), encoded by 1105259.3.1207.peg.
- ATP + H+ + Pantetheine 4-phosphate -> Dephospho-CoA + Diphosphate in the cytosol. Phosphopantetheine Adenylyltransferase (Ec 2.7.7.3), encoded by 1105259.3.589_15.peg.
- ATP + Dephospho-CoA -> ADP + CoA + H+ in the cytosol. Dephospho Coenzyme A Kinase (EC 2.7.1.24), encoded by 1105259.3.1808_12.peg.
- ATP + pantetheine <-> ADP + H+ + Pantetheine 4-phosphate in the cytosol. ATP:Pantothenate 4-Phosphotransferase (EC 2.7.1.33), encoded by 1105259.3.1322_7.peg.
- D-4-Phosphopantothenate + CTP + L-cysteine -> N-((R)-4-Phosphopantothenoyl)-L-cysteine + CMP + H+ + Diphosphate in the cytosol. (R)-4-Phosphopantothenate:L-Cysteine Ligase Ec:6.3.2.5, encoded by 1105259.3.1208.peg.

Genes: SAG0062_RS116265, SAG0062_RS112245, WP_000448257.1, SAG0062_RS112170, 1105259.3.1808_12.peg, 1105259.3.185.peg, 1105259.3.1322_7.peg, 1105259.3.1207.peg, SAG0062_RS114190, 1105259.3.589_15.peg, 1105259.3.1208.peg